One subsystem of Path2Models BMID000000141673, a genome-scale metabolic model of Brucella abortus A13334: 27 reactions and 30 genes.
The model assigns no subsystems; reactions are grouped by the KEGG pathway of their KEGG reaction, so a group may be only a fragment of its pathway. Arrows are two-way because the pipeline did not curate directions.

1. 5-phosphoribosylamine:diphosphate phospho-alpha-D-ribosyltransferase (glutamate-amidating), EC 2.4.2.14
   H2O + L-glutamine zwitterion + 5-phosphoribosyl diphosphate <=> diphosphate(3-) + 5-phosphonato-D-ribosylaminium(1-) + L-glutamate  (intracellular)
   Genes: BAA13334_I03213

2. hydrogen-carbonate:L-glutamine amido-ligase (ADP-forming, carbamate-phosphorylating), EC 6.3.5.5
   H2O + 2 ATP + L-glutamine zwitterion + bicarbonate <=> 2 H(+) + carbamoyl phosphate(2-) + 2 ADP + L-glutamate + phosphate  (intracellular)
   Genes: BAA13334_I01595 or BAA13334_I01602

3. carbamoyl-phosphate:L-aspartate carbamoyltransferase, EC 2.1.3.2
   H(+) + N-carbamoyl-L-aspartate(2-) + phosphate <=> carbamoyl phosphate(2-) + L-aspartate(1-)  (intracellular)
   Genes: BAA13334_II01225

4. IMP:L-aspartate ligase (GDP-forming), EC 6.3.4.4
   H(+) + IMP(2-) + L-aspartate(1-) + GTP <=> 2 H(+) + GDP(2-) + N(6)-(1,2-dicarboxylatoethyl)-AMP(4-) + phosphate  (intracellular)
   Genes: BAA13334_I01297

5. N6-(1,2-dicarboxyethyl)AMP AMP-lyase (fumarate-forming), EC 4.3.2.2
   AMP + fumarate(2-) <=> N(6)-(1,2-dicarboxylatoethyl)-AMP(4-)  (intracellular)
   Genes: BAA13334_I02611

6. L-Asparagine amidohydrolase, EC 3.5.1.1, 3.5.1.38, 3.5.5.4
   NH4(+) + L-aspartate(1-) <=> L-asparagine zwitterion + H2O  (intracellular)
   Genes: BAA13334_I00853 or BAA13334_I00855

7. L-aspartate:ammonia ligase (AMP-forming), EC 6.3.1.1, 6.3.5.4
   H(+) + diphosphate(3-) + AMP + L-asparagine zwitterion <=> NH4(+) + ATP + L-aspartate(1-)  (intracellular)
   Genes: BAA13334_I00853 or BAA13334_I00855

8. L-Aspartate:2-oxoglutarate aminotransferase, EC 2.6.1.1
   oxaloacetate + L-glutamate <=> 2-oxoglutarate + L-aspartate(1-)  (intracellular)
   Genes: BAA13334_I01584

9. L-Glutamate:NADP+ oxidoreductase (transaminating), EC 1.4.1.13
   H(+) + 2-oxoglutarate + L-glutamine zwitterion + NADPH <=> NADP(+) + 2 L-glutamate  (intracellular)
   Genes: BAA13334_I03473 or BAA13334_II00294 or BAA13334_II00295 or BAA13334_I00098 or BAA13334_I01076 or BAA13334_I01584

10. L-glutamate:NAD+ oxidoreductase (transaminating), EC 1.4.1.14
   H(+) + NADH(2-) + 2-oxoglutarate + L-glutamine zwitterion <=> NAD(+) + 2 L-glutamate  (intracellular)
   Genes: BAA13334_I03473 or BAA13334_II00294 or BAA13334_II00295 or BAA13334_I00098 or BAA13334_I01076 or BAA13334_I01584

11. L-glutamate:NAD+ oxidoreductase (deaminating), EC 1.4.1.2, 1.4.1.3, 1.4.1.4
   H2O + NAD(+) + L-glutamate <=> H(+) + NADH(2-) + NH4(+) + 2-oxoglutarate  (intracellular)
   Genes: BAA13334_I01076 or BAA13334_I00098 or BAA13334_I01584 or BAA13334_I03473 or BAA13334_II00294 or BAA13334_II00295

12. L-Glutamate:NADP+ oxidoreductase (deaminating), EC 1.4.1.13, 1.4.1.2, 1.4.1.3, 1.4.1.4
   H2O + NADP(+) + L-glutamate <=> H(+) + NH4(+) + 2-oxoglutarate + NADPH  (intracellular)
   Genes: BAA13334_I00098 or BAA13334_I01076 or BAA13334_I01584 or BAA13334_I03473 or BAA13334_II00294 or BAA13334_II00295

13. 4-aminobutanoate:2-oxoglutarate aminotransferase, EC 2.6.1.19
   4-oxobutanoate + L-glutamate <=> 4-aminobutanoate + 2-oxoglutarate  (intracellular)
   Genes: BAA13334_I00160

14. L-glutamate 1-carboxy-lyase (4-aminobutanoate-forming), EC 4.1.1.15, 4.1.1.19
   H(+) + L-glutamate <=> CO(2) + 4-aminobutanoate  (intracellular)
   Genes: BAA13334_II01570 or BAA13334_II01572

15. 4-aminobutyrate transaminase (pyruvate dependent), EC 2.6.1.-, 2.6.1.96
   4-oxobutanoate + L-alanine zwitterion <=> 4-aminobutanoate + pyruvate  (intracellular)
   Genes: BAA13334_I00160

16. L-Alanine:2-oxoglutarate aminotransferase, EC 2.6.1.2
   pyruvate + L-glutamate <=> 2-oxoglutarate + L-alanine zwitterion  (intracellular)
   Genes: BAA13334_I01584

17. L-Aspartate ammonia-lyase, EC 3.5.1.38, 4.3.1.1
   NH4(+) + fumarate(2-) <=> L-aspartate(1-)  (intracellular)
   Genes: BAA13334_I00858

18. L-Citrulline:L-aspartate ligase (AMP-forming), EC 6.3.4.5
   H(+) + diphosphate(3-) + AMP + (N(omega)-L-arginino)succinate(1-) <=> L-citrulline zwitterion + ATP + L-aspartate(1-)  (intracellular)
   Genes: BAA13334_I00356

19. L-aspartate:L-glutamine amido-ligase (AMP-forming), EC 6.3.5.4
   H2O + ATP + L-glutamine zwitterion + L-aspartate(1-) <=> H(+) + diphosphate(3-) + AMP + L-asparagine zwitterion + L-glutamate  (intracellular)
   Genes: BAA13334_I00853 or BAA13334_I00855 or BAA13334_I03473 or BAA13334_II00294 or BAA13334_II00295

20. L-Glutamate:ammonia ligase (ADP-forming), EC 6.3.1.2
   H(+) + L-glutamine zwitterion + ADP + phosphate <=> NH4(+) + ATP + L-glutamate  (intracellular)
   Genes: BAA13334_I02373 or BAA13334_II00967 or BAA13334_II01024 or BAA13334_II01566

21. L-Glutamine amidohydrolase, EC 1.4.1.13, 1.4.7.1, 3.5.1.2, 3.5.1.38, 4.3.3.6, 6.3.5.4, 6.3.5.5
   H2O + L-glutamine zwitterion <=> NH4(+) + L-glutamate  (intracellular)
   Genes: BAA13334_II01566 or BAA13334_I02373 or BAA13334_II00967 or BAA13334_II01024

22. (S)-1-pyrroline-5-carboxylate:NAD+ oxidoreductase, EC 1.5.1.-, 1.5.1.12
   2 H2O + (S)-1-pyrroline-5-carboxylate + NAD(+) <=> H(+) + NADH(2-) + L-glutamate  (intracellular)
   Genes: BAA13334_II01041

23. (S)-1-pyrroline-5-carboxylate:NADP+ oxidoreductase, EC 1.5.1.12
   2 H2O + (S)-1-pyrroline-5-carboxylate + NADP(+) <=> H(+) + NADPH + L-glutamate  (intracellular)
   Genes: BAA13334_II01041

24. L-glutamine:D-fructose-6-phosphate isomerase (deaminating), EC 2.6.1.16
   L-glutamine zwitterion + beta-D-fructofuranose 6-phosphate(2-) <=> 2-ammonio-2-deoxy-D-glucopyranose 6-phosphate(1-) + L-glutamate  (intracellular)
   Genes: BAA13334_II00744 or BAA13334_II01256

25. Succinate-semialdehyde:NAD+ oxidoreductase, EC 1.2.1.16, 1.2.1.24
   2 H(+) + NADH(2-) + succinate(2-) <=> 4-oxobutanoate + H2O + NAD(+)  (intracellular)
   Genes: BAA13334_I01356 or BAA13334_II00006 or BAA13334_II01508

26. Succinate-semialdehyde:NADP+ oxidoreductase, EC 1.2.1.16, 1.2.1.79
   2 H(+) + succinate(2-) + NADPH <=> 4-oxobutanoate + H2O + NADP(+)  (intracellular)
   Genes: BAA13334_I01356 or BAA13334_II00006 or BAA13334_II01508

27. 2-(Nomega-L-arginino)succinate arginine-lyase (fumarate-forming), EC 4.3.2.1
   L-argininium(1+) + fumarate(2-) <=> (N(omega)-L-arginino)succinate(1-)  (intracellular)
   Genes: BAA13334_I00822

Subsystem: Alanine, aspartate and glutamate metabolism